L-aspartate degradation II in an organism or community that the file does not name
Subsystem of filtered-Reactions.tbl (DriesClose/Validation-PaRMMoSaHN), a genome-scale metabolic model of an organism or community that the file does not name. It holds 7 reactions and 3 genes.

1. L-Aspartate:2-oxoglutarate aminotransferase, EC 2.6.1.1
   2-Oxoglutarate + L-Aspartate ⇌ L-Glutamate + Oxaloacetate  (cytosol)
   Genes: MAHDIM_00625 or MAHDIM_01400 or MAHDIM_10410

2. L-Phenylalanine:2-oxoglutarate aminotransferase, EC 2.6.1.1, 2.6.1.57, 2.6.1.27
   2-Oxoglutarate + L-Phenylalanine ⇌ L-Glutamate + Phenylpyruvate  (cytosol)
   Genes: MAHDIM_00625 or MAHDIM_01400 or MAHDIM_10410

3. L-Tyrosine:2-oxoglutarate aminotransferase, EC 2.6.1.1
   2-Oxoglutarate + L-Tyrosine ⇌ L-Glutamate + p-hydroxyphenylpyruvate  (cytosol)
   Genes: MAHDIM_00625 or MAHDIM_01400 or MAHDIM_10410

4. L-Cysteine:2-oxoglutarate aminotransferase, EC 2.6.1.1
   2-Oxoglutarate + L-Cysteine ⇌ L-Glutamate + Mercaptopyruvate  (cytosol)
   Genes: MAHDIM_00625 or MAHDIM_01400 or MAHDIM_10410

5. L-Cysteate:2-oxoglutarate aminotransferase, EC 2.6.1.1
   2-Oxoglutarate + L-Cysteate ⇌ L-Glutamate + 3-Sulfopyruvate  (cytosol)
   Genes: MAHDIM_00625 or MAHDIM_01400 or MAHDIM_10410

6. 3-Sulfino-L-alanine:2-oxoglutarate aminotransferase, EC 2.6.1.1
   2-Oxoglutarate + 3-Sulfinoalanine ⇌ L-Glutamate + 3-Sulfinopyruvate  (cytosol)
   Genes: MAHDIM_00625 or MAHDIM_01400 or MAHDIM_10410

7. L-erythro-4-Hydroxyglutamate:2-oxoglutarate aminotransferase, EC 2.6.1.1
   2-Oxoglutarate + (2S,4R)-2-amino-4-hydroxypentanedioate ⇌ L-Glutamate + (2R)-2-hydroxy-4-oxopentanedioate  (cytosol)
   Genes: MAHDIM_00625 or MAHDIM_01400 or MAHDIM_10410